MAGs_co_8030 (ParkinsonLab/ChickenGIT_modeling): mycothiol biosynthesis
Organism: an organism or community that the file does not name
4 reactions and 1 gene.

1. 1D-myo-inositol-3-phosphate lyase (isomerizing) (rxn05072_c0), EC 5.5.1.4
   D-glucose-6-phosphate <=> Inositol 3-phosphate  (cytosol)
   Genes: MAGs_co_8030_fna14_11219_12292

2. 1D-myo-inositol-3-phosphate lyase (isomerizing) (rxn15668_c0), EC 5.5.1.4
   6-O-phosphonato-alpha-D-glucopyranose <=> Inositol 3-phosphate  (cytosol)
   Genes: MAGs_co_8030_fna14_11219_12292

3. 1D-myo-inositol-3-phosphate lyase (isomerizing) (rxn15669_c0), EC 5.5.1.4
   beta-D-Glucose 6-phosphate <=> Inositol 3-phosphate  (cytosol)
   Genes: MAGs_co_8030_fna14_11219_12292

4. myo-Inositol Synthesis (rxn33927_c0), EC 5.5.1.4
   H2O + D-glucose-6-phosphate => Phosphate + L-Inositol  (cytosol)
   Genes: MAGs_co_8030_fna14_11219_12292